SRR9206423.asm1 (Gibbons-Lab/2021_microbiome_course_data): Glycolysis / Gluconeogenesis
Organism: an organism or community that the file does not name
29 reactions and 47 genes.
The model file names no subsystems; reactions are grouped by the subsystem or pathway that their identifiers have in BiGG, VMH, KEGG or MetaCyc, so a group may be only a fragment of its pathway.

1. Alcohol dehydrogenase (ethanol, NADP), EC 1.1.1.1, 1.1.1.184, 1.1.1.2, 1.1.1.21, 1.1.1.71
   Ethanol + Nicotinamide adenine dinucleotide phosphate <-> Acetaldehyde + H+ + Nicotinamide adenine dinucleotide phosphate - reduced  (cytosol)
   Genes: k141_113_4 or k141_43_128

2. Enolase, EC 4.2.1.11
   D-Glycerate 2-phosphate <-> H2O + Phosphoenolpyruvate  (cytosol)
   Genes: k141_113_188

3. Pyruvate kinase, EC 2.7.1.40
   ADP + H+ + Phosphoenolpyruvate -> ATP + Pyruvate  (cytosol)
   Genes: k141_129_83 or k141_133_60

4. L-lactate dehydrogenase, EC 1.1.1.27
   L-Lactate + Nicotinamide adenine dinucleotide <-> H+ + Nicotinamide adenine dinucleotide - reduced + Pyruvate  (cytosol)
   Genes: k141_52_43

5. Pyruvate dehydrogenase, EC 1.2.1.51, 1.2.4.1, 1.8.1.4, 2.3.1.12
   Coenzyme A + Nicotinamide adenine dinucleotide + Pyruvate -> Acetyl-CoA + CO2 + Nicotinamide adenine dinucleotide - reduced  (cytosol)
   Genes: k141_27_29 or k141_72_72 or (k141_27_29 and k141_72_72) or (k141_27_30 and k141_72_72) or (k141_27_27 and k141_27_29 and k141_27_30) or (k141_27_29 and k141_27_30 and k141_69_31) or (k141_27_29 and k141_27_30 and k141_72_72)

6. Pyruvate-ferredoxin oxidoreductase, EC 1.2.7.1, 1.2.7.11
   Coenzyme A + 2 Oxidized ferredoxin + Pyruvate -> Acetyl-CoA + CO2 + 2 Reduced ferredoxin + H+  (cytosol)
   Genes: k141_128_3 or (k141_128_3 and k141_27_46 and k141_27_47 and k141_27_49)

7. Glucose-1-phosphatase, EC 3.1.3.10
   D-Glucose 1-phosphate + H2O -> D-Glucose + Phosphate  (cytosol)
   Genes: k141_133_66

8. Aldose 1-epimerase (glucose)
   D-Glucose (glc__bD_c) <-> D-Glucose (glc__D_c)  (cytosol)
   Genes: k141_53_14 or k141_98_27

9. GalMr_2
   Alpha D-glucose <-> D-Glucose  (cytosol)
   Genes: k141_110_2

10. Hexokinase (D-glucose:ATP), EC 2.7.1.1, 2.7.1.2
   ATP + D-Glucose -> ADP + D-Glucose 6-phosphate + H+  (cytosol)
   Genes: k141_137_269 or k141_15_17 or k141_67_56 or k141_85_3 or k141_98_98

11. Glucose-6-phosphate phosphatase, EC 3.1.3.58, 3.1.3.9
   D-Glucose 6-phosphate + H2O -> D-Glucose + Phosphate  (cytosol)
   Genes: k141_122_19 or k141_137_269

12. Glucose-6-phosphate isomerase, EC 5.3.1.9
   D-Glucose 6-phosphate <-> D-Fructose 6-phosphate  (cytosol)
   Genes: k141_137_289

13. Fructose 6-phosphate aldolase, EC 4.1.2
   D-Fructose 6-phosphate <-> Dihydroxyacetone + Glyceraldehyde 3-phosphate  (cytosol)
   Genes: k141_88_3

14. Fructose-bisphosphate aldolase, EC 4.1.2.13
   D-Fructose 1,6-bisphosphate <-> Dihydroxyacetone phosphate + Glyceraldehyde 3-phosphate  (cytosol)
   Genes: k141_88_2 or k141_89_32

15. Triose-phosphate isomerase, EC 5.3.1.1
   Dihydroxyacetone phosphate <-> Glyceraldehyde 3-phosphate  (cytosol)
   Genes: k141_52_27 or k141_89_12

16. Glyceraldehyde-3-phosphate dehydrogenase, EC 1.2.1.12, 1.2.1.59
   Glyceraldehyde 3-phosphate + Nicotinamide adenine dinucleotide + Phosphate <-> 3-Phospho-D-glyceroyl phosphate + H+ + Nicotinamide adenine dinucleotide - reduced  (cytosol)
   Genes: k141_15_74

17. Phosphoglycerate kinase, EC 2.7.2.3
   3-Phospho-D-glycerate + ATP <-> 3-Phospho-D-glyceroyl phosphate + ADP  (cytosol)
   Genes: k141_89_12

18. Glucose 6 phosphate isomerase, EC 5.3.1.9
   Beta D glucose 6 phosphate <-> D-Fructose 6-phosphate  (cytosol)
   Genes: k141_137_289

19. Phosphofructokinase, EC 2.7.1.11
   ATP + D-Fructose 6-phosphate -> ADP + D-Fructose 1,6-bisphosphate + H+  (cytosol)
   Genes: k141_133_62 or k141_137_229 or k141_27_25

20. Fructose-bisphosphatase, EC 3.1.3.11
   D-Fructose 1,6-bisphosphate + H2O -> D-Fructose 6-phosphate + Phosphate  (cytosol)
   Genes: k141_129_42 or k141_133_66 or k141_96_46

21. Glucose-6-phosphateisomerase,glycosome
   Alpha-D-glucose 6 phosphate <-> D-Fructose 6-phosphate  (cytosol)
   Genes: k141_137_289

22. Glycine-cleavage complex, EC 1.8.1.4
   Dihydrolipolprotein H2S2X + Nicotinamide adenine dinucleotide -> H+ + Lipoylprotein S2X + Nicotinamide adenine dinucleotide - reduced  (cytosol)
   Genes: k141_69_31 or k141_72_72 or (k141_22_4 and k141_72_72 and k141_96_129)

23. Glucose-1-phosphate adenylyltransferase, EC 2.7.7.27
   ATP + D-Glucose 1-phosphate + H+ -> ADPglucose + Diphosphate  (cytosol)
   Genes: k141_137_181 or k141_17_23

24. Glucokinase/hexokinase (glc-A)
   ATP + Alpha D-glucose -> ADP + Alpha-D-glucose 6 phosphate + H+  (cytosol)
   Genes: k141_15_17

25. Phosphoglucomutase, EC 5.4.2.2, 5.4.2.5
   D-Glucose 1-phosphate <-> Alpha-D-glucose 6 phosphate  (cytosol)
   Genes: k141_69_37

26. Phosphoenolpyruvate carboxykinase (GTP), EC 4.1.1.32
   GTP + Oxaloacetate -> CO2 + GDP + Phosphoenolpyruvate  (cytosol)
   Genes: k141_129_31

27. Phosphoglycerate mutase, EC 5.4.2.1, 5.4.2.11, 5.4.2.12
   D-Glycerate 2-phosphate <-> 3-Phospho-D-glycerate  (cytosol)
   Genes: k141_14_9 or k141_88_1 or k141_99_23

28. 1,4-alpha-glucan branching enzyme (glycogen -> bglycogen), EC 2.4.1.18
   Glycogen C6H10O5 -> Branching glycogen  (cytosol)
   Genes: k141_86_112

29. Glycogen debranching enzyme (bglycogen -> glycogen), EC 2.4.1.18
   Branching glycogen -> Glycogen C6H10O5  (cytosol)